A KEGG organism pathway
Organism: Anaeromyxobacter dehalogenans 2CP-C (Prokaryotes > Bacteria > Myxococcota > Anaeromyxobacter)
Genes are placed on KEGG's reference pathway by orthology. The organism may not use every step.

Reaction sequence 1:
1. D-Ribulose 5-phosphate <=> D-Arabinose 5-phosphate. D-Arabinose 5-phosphate <=> D-Ribulose 5-phosphate (R01530, EC 5.3.1.13). Catalysed by arabinose-5-phosphate isomerase: Adeh_4064.
2. D-Arabinose 5-phosphate => 3-Deoxy-D-manno-octulosonate 8-phosphate. 3-Deoxy-D-manno-octulosonate 8-phosphate + Orthophosphate <=> Phosphoenolpyruvate + D-Arabinose 5-phosphate + H2O (R03254, EC 2.5.1.55). Catalysed by 2-dehydro-3-deoxyphosphooctonate aldolase (KDO 8-P synthase): Adeh_4173.
3. 3-Deoxy-D-manno-octulosonate 8-phosphate => 3-Deoxy-D-manno-octulosonate. 3-Deoxy-D-manno-octulosonate 8-phosphate + H2O <=> 3-Deoxy-D-manno-octulosonate + Orthophosphate (R03350, EC 3.1.3.45). Catalysed by 3-deoxy-D-manno-octulosonate 8-phosphate phosphatase (KDO 8-P phosphatase): Adeh_4172.
4. 3-Deoxy-D-manno-octulosonate => CMP-3-deoxy-D-manno-octulosonate. CTP + 3-Deoxy-D-manno-octulosonate <=> Diphosphate + CMP-3-deoxy-D-manno-octulosonate (R03351, EC 2.7.7.38). Catalysed by 3-deoxy-manno-octulosonate cytidylyltransferase (CMP-KDO synthetase): Adeh_4175.

Reaction sequence 2:
1. D-Glucose 1-phosphate => dTDP-glucose. dTTP + D-Glucose 1-phosphate <=> Diphosphate + dTDP-glucose (R02328, EC 2.7.7.24). Catalysed by glucose-1-phosphate thymidylyltransferase: Adeh_4290.
2. dTDP-glucose => dTDP-4-oxo-6-deoxy-D-glucose. dTDP-glucose <=> dTDP-4-oxo-6-deoxy-D-glucose + H2O (R06513, EC 4.2.1.46). Catalysed by dTDP-glucose 4,6-dehydratase: Adeh_1955, Adeh_4288.
3. dTDP-4-oxo-6-deoxy-D-glucose <=> dTDP-4-dehydro-beta-L-rhamnose (R06514, EC 5.1.3.13). Catalysed by dTDP-4-dehydrorhamnose 3,5-epimerase: Adeh_4289.
4. dTDP-4-dehydro-beta-L-rhamnose => dTDP-L-rhamnose. dTDP-L-rhamnose + NADP+ <=> dTDP-4-dehydro-beta-L-rhamnose + NADPH + H+ (R02777, EC 1.1.1.133). Catalysed by dTDP-4-dehydrorhamnose reductase: Adeh_4291.

Reaction sequence 3:
1. D-Fructose 6-phosphate => D-Mannose 6-phosphate. D-Mannose 6-phosphate <=> D-Fructose 6-phosphate (R00772, EC 5.3.1.8). Catalysed by mannose-6-phosphate isomerase: Adeh_1526.
2. D-Mannose 6-phosphate <=> D-Mannose 1-phosphate (R01818, EC 5.4.2.8). Catalysed by phosphomannomutase / phosphoglucomutase: Adeh_0160.
3. D-Mannose 1-phosphate <=> GDP-mannose. GTP + D-Mannose 1-phosphate <=> Diphosphate + GDP-mannose (R00885, EC 2.7.7.13). Catalysed by mannose-1-phosphate guanylyltransferase: Adeh_3692; mannose-1-phosphate guanylyltransferase: Adeh_0159.
4. GDP-mannose => GDP-4-dehydro-6-deoxy-D-mannose. GDP-mannose <=> GDP-4-dehydro-6-deoxy-D-mannose + H2O (R00888, EC 4.2.1.47). Catalysed by GDPmannose 4,6-dehydratase: Adeh_4287.
5. GDP-4-dehydro-6-deoxy-D-mannose => GDP-4-amino-4,6-dideoxy-alpha-D-mannose. GDP-4-amino-4,6-dideoxy-alpha-D-mannose + 2-Oxoglutarate <=> GDP-4-dehydro-6-deoxy-D-mannose + L-Glutamate (R10460, EC 2.6.1.102). Catalysed by perosamine synthetase: Adeh_3061.

Further reactions:
  UDP-glucose => UDP-glucuronate. UDP-glucose + H2O + 2 NAD+ <=> UDP-glucuronate + 2 NADH + 2 H+ (R00286, EC 1.1.1.22). Catalysed by UDPglucose 6-dehydrogenase: Adeh_1057, Adeh_4305.
  D-glycero-beta-D-manno-Heptose 7-phosphate => D-glycero-beta-D-manno-Heptose 1,7-bisphosphate. ATP + D-glycero-beta-D-manno-Heptose 7-phosphate <=> ADP + D-glycero-beta-D-manno-Heptose 1,7-bisphosphate (R05646, EC 2.7.1.167). Catalysed by D-glycero-beta-D-manno-heptose-7-phosphate kinase: Adeh_2611.
  D-glycero-beta-D-manno-Heptose 1-phosphate => ADP-D-glycero-beta-D-manno-heptose. ATP + D-glycero-beta-D-manno-Heptose 1-phosphate <=> Diphosphate + ADP-D-glycero-beta-D-manno-heptose (R05644, EC 2.7.7.70). Catalysed by D-glycero-beta-D-manno-heptose 1-phosphate adenylyltransferase: Adeh_2610.
  D-Glucose 1-phosphate <=> CDP-glucose. CTP + D-Glucose 1-phosphate <=> Diphosphate + CDP-glucose (R00956, EC 2.7.7.33). Catalysed by glucose-1-phosphate cytidylyltransferase: Adeh_4297.
  CDP-4-dehydro-6-deoxy-D-glucose => CDP-4-dehydro-3,6-dideoxy-D-glucose. CDP-4-dehydro-3,6-dideoxy-D-glucose + NAD+ + H2O <=> CDP-4-dehydro-6-deoxy-D-glucose + NADH + H+ (R03391, EC 1.17.1.1). Catalysed by CDP-4-dehydro-6-deoxyglucose reductase, E1: Adeh_4295.
  CDP-4-dehydro-6-deoxy-D-glucose => CDP-4-dehydro-3,6-dideoxy-D-glucose. CDP-4-dehydro-3,6-dideoxy-D-glucose + NADP+ + H2O <=> CDP-4-dehydro-6-deoxy-D-glucose + NADPH + H+ (R03392, EC 1.17.1.1). Catalysed by CDP-4-dehydro-6-deoxyglucose reductase, E1: Adeh_4295.
  CDP-3,6-dideoxy-D-glucose <=> CDP-3,6-dideoxy-D-mannose (R04266, EC 5.1.3.10). Catalysed by CDP-paratose 2-epimerase: Adeh_1061, Adeh_4298.
  UDP-N-acetyl-alpha-D-glucosamine => UDP-N-acetyl-2-amino-2-deoxy-D-glucuronate. UDP-N-acetyl-alpha-D-glucosamine + 2 NAD+ + H2O <=> UDP-N-acetyl-2-amino-2-deoxy-D-glucuronate + 2 NADH + 2 H+ (R00421, EC 1.1.1.136). Catalysed by UDP-N-acetyl-D-glucosamine dehydrogenase: Adeh_2474, Adeh_4278, Adeh_4292.
  GDP-4-dehydro-6-deoxy-D-mannose => GDP-L-fucose. GDP-L-fucose + NADP+ <=> GDP-4-dehydro-6-deoxy-D-mannose + NADPH + H+ (R05692, EC 1.1.1.271). Catalysed by GDP-L-fucose synthase: Adeh_4286.
  UDP-N-acetyl-alpha-D-glucosamine <=> UDP-N-acetyl-D-mannosamine (R00420, EC 5.1.3.14). Catalysed by UDP-N-acetylglucosamine 2-epimerase (non-hydrolysing): Adeh_2771, Adeh_4176, Adeh_4279, Adeh_4302.
  D-Glucose 1-phosphate <=> UDP-glucose. UTP + D-Glucose 1-phosphate <=> Diphosphate + UDP-glucose (R00289, EC 2.7.7.9). Catalysed by UTP--glucose-1-phosphate uridylyltransferase: Adeh_3469.
  N-Acetyl-alpha-D-glucosamine 1-phosphate => UDP-N-acetyl-alpha-D-glucosamine. UTP + N-Acetyl-alpha-D-glucosamine 1-phosphate <=> Diphosphate + UDP-N-acetyl-alpha-D-glucosamine (R00416, EC 2.7.7.23). Catalysed by bifunctional UDP-N-acetylglucosamine pyrophosphorylase / glucosamine-1-phosphate N-acetyltransferase: Adeh_3958.

This pathway is O-Antigen nucleotide sugar biosynthesis - Anaeromyxobacter dehalogenans 2CP-C.
KEGG pathway ade00541
Class: Metabolism > Glycan biosynthesis and metabolism

Modules complete in this genome:
  CMP-KDO biosynthesis, ribulose-5P => CMP-KDO (M00063)
  dTDP-L-Rha biosynthesis, Glc-1P => dTDP-L-Rha (M00793)
  GDP-L-Fuc biosynthesis, GDP-Man => GDP-L-Fuc (M01016)
  GDP-D-Rha4N biosynthesis, Fru-6P => GDP-D-Rha4N (M01006)
